Vitamin E metabolism in Homo sapiens (part 2 of 3)
Subsystem of ecModel (SysBioChalmers/EnzymeConstrained_humanModels), a genome-scale metabolic model of Homo sapiens. It holds 328 reactions and 28 genes.

- 8.4175e-07 prot_P49753 [extracellular] + pmet_HMR_6473 [mitochondria] => 5-carboxy-gamma-chromanol [mitochondria] + acetyl-CoA [mitochondria] + AMP [mitochondria] + H2O2 [mitochondria] + NADH [mitochondria] + PPi [mitochondria]. (No7), encoded by ACOT2.
- 4.9017e-08 prot_P30084 [extracellular] + pmet_HMR_6473 [mitochondria] => 5-carboxy-gamma-chromanol [mitochondria] + acetyl-CoA [mitochondria] + AMP [mitochondria] + H2O2 [mitochondria] + NADH [mitochondria] + PPi [mitochondria]. (No8), encoded by ECHS1.
- 4.6296e-05 prot_Q6PCB7 [extracellular] + pmet_HMR_6473 [mitochondria] => 5-carboxy-gamma-chromanol [mitochondria] + acetyl-CoA [mitochondria] + AMP [mitochondria] + H2O2 [mitochondria] + NADH [mitochondria] + PPi [mitochondria]. (No9), encoded by SLC27A1.
- 1.4172e-06 prot_P51659 [extracellular] + pmet_HMR_6473 [mitochondria] => 5-carboxy-gamma-chromanol [mitochondria] + acetyl-CoA [mitochondria] + AMP [mitochondria] + H2O2 [mitochondria] + NADH [mitochondria] + PPi [mitochondria]. (No10), encoded by HSD17B4.
- 1.8769e-05 prot_P55084 [extracellular] + pmet_HMR_6473 [mitochondria] => 5-carboxy-gamma-chromanol [mitochondria] + acetyl-CoA [mitochondria] + AMP [mitochondria] + H2O2 [mitochondria] + NADH [mitochondria] + PPi [mitochondria]. (No11), encoded by HADHB.
- 1.5288e-07 prot_Q16836 [extracellular] + pmet_HMR_6473 [mitochondria] => 5-carboxy-gamma-chromanol [mitochondria] + acetyl-CoA [mitochondria] + AMP [mitochondria] + H2O2 [mitochondria] + NADH [mitochondria] + PPi [mitochondria]. (No12), encoded by HADH.
- 0.0095785 prot_O14975 [extracellular] + pmet_HMR_6473 [mitochondria] => 5-carboxy-gamma-chromanol [mitochondria] + acetyl-CoA [mitochondria] + AMP [mitochondria] + H2O2 [mitochondria] + NADH [mitochondria] + PPi [mitochondria]. (No13), encoded by SLC27A2.
- 4.6296e-05 prot_Q4L235 [extracellular] + pmet_HMR_6473 [mitochondria] => 5-carboxy-gamma-chromanol [mitochondria] + acetyl-CoA [mitochondria] + AMP [mitochondria] + H2O2 [mitochondria] + NADH [mitochondria] + PPi [mitochondria]. (No14), encoded by AASDH.
- 12.8601 prot_Q15067 [extracellular] + pmet_HMR_6473 [mitochondria] => 5-carboxy-gamma-chromanol [mitochondria] + acetyl-CoA [mitochondria] + AMP [mitochondria] + H2O2 [mitochondria] + NADH [mitochondria] + PPi [mitochondria]. (No15), encoded by ACOX1.
- 4.6296e-05 prot_Q96CM8 [extracellular] + pmet_HMR_6473 [mitochondria] => 5-carboxy-gamma-chromanol [mitochondria] + acetyl-CoA [mitochondria] + AMP [mitochondria] + H2O2 [mitochondria] + NADH [mitochondria] + PPi [mitochondria]. (No16), encoded by ACSF2.
- 4.6296e-05 prot_Q6P1M0 [extracellular] + pmet_HMR_6473 [mitochondria] => 5-carboxy-gamma-chromanol [mitochondria] + acetyl-CoA [mitochondria] + AMP [mitochondria] + H2O2 [mitochondria] + NADH [mitochondria] + PPi [mitochondria]. (No17), encoded by SLC27A4.
- 1.8769e-05 prot_P42765 [extracellular] + pmet_HMR_6473 [mitochondria] => 5-carboxy-gamma-chromanol [mitochondria] + acetyl-CoA [mitochondria] + AMP [mitochondria] + H2O2 [mitochondria] + NADH [mitochondria] + PPi [mitochondria]. (No18), encoded by ACAA2.
- 4.6296e-05 prot_Q4G176 [extracellular] + pmet_HMR_6473 [mitochondria] => 5-carboxy-gamma-chromanol [mitochondria] + acetyl-CoA [mitochondria] + AMP [mitochondria] + H2O2 [mitochondria] + NADH [mitochondria] + PPi [mitochondria]. (No19), encoded by ACSF3.
- 8.4175e-07 prot_Q86TX2 [extracellular] + pmet_HMR_6473 [mitochondria] => 5-carboxy-gamma-chromanol [mitochondria] + acetyl-CoA [mitochondria] + AMP [mitochondria] + H2O2 [mitochondria] + NADH [mitochondria] + PPi [mitochondria]. (No20), encoded by ACOT1.
- 4.5612e-06 prot_Q9UHK6 [extracellular] + pmet_HMR_6473 [mitochondria] => 5-carboxy-gamma-chromanol [mitochondria] + acetyl-CoA [mitochondria] + AMP [mitochondria] + H2O2 [mitochondria] + NADH [mitochondria] + PPi [mitochondria]. (No21), encoded by AMACR.
- 1.5288e-07 prot_Q99714 [extracellular] + pmet_HMR_6472 [mitochondria] => 7-carboxy-gamma-chromanol [mitochondria] + AMP [mitochondria] + H2O2 [mitochondria] + NADH [mitochondria] + PPi [mitochondria] + propanoyl-CoA [mitochondria]. (No2), encoded by HSD17B10.
- 2.3837e-06 prot_P40939 [extracellular] + pmet_HMR_6472 [mitochondria] => 7-carboxy-gamma-chromanol [mitochondria] + AMP [mitochondria] + H2O2 [mitochondria] + NADH [mitochondria] + PPi [mitochondria] + propanoyl-CoA [mitochondria]. (No3), encoded by HADHA.
- 12.8601 prot_O15254 [extracellular] + pmet_HMR_6472 [mitochondria] => 7-carboxy-gamma-chromanol [mitochondria] + AMP [mitochondria] + H2O2 [mitochondria] + NADH [mitochondria] + PPi [mitochondria] + propanoyl-CoA [mitochondria]. (No4), encoded by ACOX3.
- 8.4175e-07 prot_O00154 [extracellular] + pmet_HMR_6472 [mitochondria] => 7-carboxy-gamma-chromanol [mitochondria] + AMP [mitochondria] + H2O2 [mitochondria] + NADH [mitochondria] + PPi [mitochondria] + propanoyl-CoA [mitochondria]. (No5), encoded by ACOT7.
- 1.5964e-07 prot_O14734 [extracellular] + pmet_HMR_6472 [mitochondria] => 7-carboxy-gamma-chromanol [mitochondria] + AMP [mitochondria] + H2O2 [mitochondria] + NADH [mitochondria] + PPi [mitochondria] + propanoyl-CoA [mitochondria]. (No6), encoded by ACOT8.
- 8.4175e-07 prot_P49753 [extracellular] + pmet_HMR_6472 [mitochondria] => 7-carboxy-gamma-chromanol [mitochondria] + AMP [mitochondria] + H2O2 [mitochondria] + NADH [mitochondria] + PPi [mitochondria] + propanoyl-CoA [mitochondria]. (No7), encoded by ACOT2.
- 4.9017e-08 prot_P30084 [extracellular] + pmet_HMR_6472 [mitochondria] => 7-carboxy-gamma-chromanol [mitochondria] + AMP [mitochondria] + H2O2 [mitochondria] + NADH [mitochondria] + PPi [mitochondria] + propanoyl-CoA [mitochondria]. (No8), encoded by ECHS1.
- 4.6296e-05 prot_Q6PCB7 [extracellular] + pmet_HMR_6472 [mitochondria] => 7-carboxy-gamma-chromanol [mitochondria] + AMP [mitochondria] + H2O2 [mitochondria] + NADH [mitochondria] + PPi [mitochondria] + propanoyl-CoA [mitochondria]. (No9), encoded by SLC27A1.
- 1.4172e-06 prot_P51659 [extracellular] + pmet_HMR_6472 [mitochondria] => 7-carboxy-gamma-chromanol [mitochondria] + AMP [mitochondria] + H2O2 [mitochondria] + NADH [mitochondria] + PPi [mitochondria] + propanoyl-CoA [mitochondria]. (No10), encoded by HSD17B4.
- 1.8769e-05 prot_P55084 [extracellular] + pmet_HMR_6472 [mitochondria] => 7-carboxy-gamma-chromanol [mitochondria] + AMP [mitochondria] + H2O2 [mitochondria] + NADH [mitochondria] + PPi [mitochondria] + propanoyl-CoA [mitochondria]. (No11), encoded by HADHB.
- 1.5288e-07 prot_Q16836 [extracellular] + pmet_HMR_6472 [mitochondria] => 7-carboxy-gamma-chromanol [mitochondria] + AMP [mitochondria] + H2O2 [mitochondria] + NADH [mitochondria] + PPi [mitochondria] + propanoyl-CoA [mitochondria]. (No12), encoded by HADH.
- 0.0095785 prot_O14975 [extracellular] + pmet_HMR_6472 [mitochondria] => 7-carboxy-gamma-chromanol [mitochondria] + AMP [mitochondria] + H2O2 [mitochondria] + NADH [mitochondria] + PPi [mitochondria] + propanoyl-CoA [mitochondria]. (No13), encoded by SLC27A2.
- 4.6296e-05 prot_Q4L235 [extracellular] + pmet_HMR_6472 [mitochondria] => 7-carboxy-gamma-chromanol [mitochondria] + AMP [mitochondria] + H2O2 [mitochondria] + NADH [mitochondria] + PPi [mitochondria] + propanoyl-CoA [mitochondria]. (No14), encoded by AASDH.
- 12.8601 prot_Q15067 [extracellular] + pmet_HMR_6472 [mitochondria] => 7-carboxy-gamma-chromanol [mitochondria] + AMP [mitochondria] + H2O2 [mitochondria] + NADH [mitochondria] + PPi [mitochondria] + propanoyl-CoA [mitochondria]. (No15), encoded by ACOX1.
- 4.6296e-05 prot_Q96CM8 [extracellular] + pmet_HMR_6472 [mitochondria] => 7-carboxy-gamma-chromanol [mitochondria] + AMP [mitochondria] + H2O2 [mitochondria] + NADH [mitochondria] + PPi [mitochondria] + propanoyl-CoA [mitochondria]. (No16), encoded by ACSF2.
- 4.6296e-05 prot_Q6P1M0 [extracellular] + pmet_HMR_6472 [mitochondria] => 7-carboxy-gamma-chromanol [mitochondria] + AMP [mitochondria] + H2O2 [mitochondria] + NADH [mitochondria] + PPi [mitochondria] + propanoyl-CoA [mitochondria]. (No17), encoded by SLC27A4.
- 1.8769e-05 prot_P42765 [extracellular] + pmet_HMR_6472 [mitochondria] => 7-carboxy-gamma-chromanol [mitochondria] + AMP [mitochondria] + H2O2 [mitochondria] + NADH [mitochondria] + PPi [mitochondria] + propanoyl-CoA [mitochondria]. (No18), encoded by ACAA2.
- 4.6296e-05 prot_Q4G176 [extracellular] + pmet_HMR_6472 [mitochondria] => 7-carboxy-gamma-chromanol [mitochondria] + AMP [mitochondria] + H2O2 [mitochondria] + NADH [mitochondria] + PPi [mitochondria] + propanoyl-CoA [mitochondria]. (No19), encoded by ACSF3.
- 8.4175e-07 prot_Q86TX2 [extracellular] + pmet_HMR_6472 [mitochondria] => 7-carboxy-gamma-chromanol [mitochondria] + AMP [mitochondria] + H2O2 [mitochondria] + NADH [mitochondria] + PPi [mitochondria] + propanoyl-CoA [mitochondria]. (No20), encoded by ACOT1.
- 4.5612e-06 prot_Q9UHK6 [extracellular] + pmet_HMR_6472 [mitochondria] => 7-carboxy-gamma-chromanol [mitochondria] + AMP [mitochondria] + H2O2 [mitochondria] + NADH [mitochondria] + PPi [mitochondria] + propanoyl-CoA [mitochondria]. (No21), encoded by AMACR.
- 1.5288e-07 prot_Q99714 [extracellular] + pmet_HMR_6471 [mitochondria] => 9-carboxy-gamma-chromanol [mitochondria] + acetyl-CoA [mitochondria] + AMP [mitochondria] + H2O2 [mitochondria] + NADH [mitochondria] + PPi [mitochondria]. (No2), encoded by HSD17B10.
- 2.3837e-06 prot_P40939 [extracellular] + pmet_HMR_6471 [mitochondria] => 9-carboxy-gamma-chromanol [mitochondria] + acetyl-CoA [mitochondria] + AMP [mitochondria] + H2O2 [mitochondria] + NADH [mitochondria] + PPi [mitochondria]. (No3), encoded by HADHA.
- 12.8601 prot_O15254 [extracellular] + pmet_HMR_6471 [mitochondria] => 9-carboxy-gamma-chromanol [mitochondria] + acetyl-CoA [mitochondria] + AMP [mitochondria] + H2O2 [mitochondria] + NADH [mitochondria] + PPi [mitochondria]. (No4), encoded by ACOX3.
- 8.4175e-07 prot_O00154 [extracellular] + pmet_HMR_6471 [mitochondria] => 9-carboxy-gamma-chromanol [mitochondria] + acetyl-CoA [mitochondria] + AMP [mitochondria] + H2O2 [mitochondria] + NADH [mitochondria] + PPi [mitochondria]. (No5), encoded by ACOT7.
- 1.5964e-07 prot_O14734 [extracellular] + pmet_HMR_6471 [mitochondria] => 9-carboxy-gamma-chromanol [mitochondria] + acetyl-CoA [mitochondria] + AMP [mitochondria] + H2O2 [mitochondria] + NADH [mitochondria] + PPi [mitochondria]. (No6), encoded by ACOT8.
- 8.4175e-07 prot_P49753 [extracellular] + pmet_HMR_6471 [mitochondria] => 9-carboxy-gamma-chromanol [mitochondria] + acetyl-CoA [mitochondria] + AMP [mitochondria] + H2O2 [mitochondria] + NADH [mitochondria] + PPi [mitochondria]. (No7), encoded by ACOT2.
- 4.9017e-08 prot_P30084 [extracellular] + pmet_HMR_6471 [mitochondria] => 9-carboxy-gamma-chromanol [mitochondria] + acetyl-CoA [mitochondria] + AMP [mitochondria] + H2O2 [mitochondria] + NADH [mitochondria] + PPi [mitochondria]. (No8), encoded by ECHS1.
- 4.6296e-05 prot_Q6PCB7 [extracellular] + pmet_HMR_6471 [mitochondria] => 9-carboxy-gamma-chromanol [mitochondria] + acetyl-CoA [mitochondria] + AMP [mitochondria] + H2O2 [mitochondria] + NADH [mitochondria] + PPi [mitochondria]. (No9), encoded by SLC27A1.
- 1.4172e-06 prot_P51659 [extracellular] + pmet_HMR_6471 [mitochondria] => 9-carboxy-gamma-chromanol [mitochondria] + acetyl-CoA [mitochondria] + AMP [mitochondria] + H2O2 [mitochondria] + NADH [mitochondria] + PPi [mitochondria]. (No10), encoded by HSD17B4.
- 1.8769e-05 prot_P55084 [extracellular] + pmet_HMR_6471 [mitochondria] => 9-carboxy-gamma-chromanol [mitochondria] + acetyl-CoA [mitochondria] + AMP [mitochondria] + H2O2 [mitochondria] + NADH [mitochondria] + PPi [mitochondria]. (No11), encoded by HADHB.
- 1.5288e-07 prot_Q16836 [extracellular] + pmet_HMR_6471 [mitochondria] => 9-carboxy-gamma-chromanol [mitochondria] + acetyl-CoA [mitochondria] + AMP [mitochondria] + H2O2 [mitochondria] + NADH [mitochondria] + PPi [mitochondria]. (No12), encoded by HADH.
- 0.0095785 prot_O14975 [extracellular] + pmet_HMR_6471 [mitochondria] => 9-carboxy-gamma-chromanol [mitochondria] + acetyl-CoA [mitochondria] + AMP [mitochondria] + H2O2 [mitochondria] + NADH [mitochondria] + PPi [mitochondria]. (No13), encoded by SLC27A2.
- 4.6296e-05 prot_Q4L235 [extracellular] + pmet_HMR_6471 [mitochondria] => 9-carboxy-gamma-chromanol [mitochondria] + acetyl-CoA [mitochondria] + AMP [mitochondria] + H2O2 [mitochondria] + NADH [mitochondria] + PPi [mitochondria]. (No14), encoded by AASDH.
- 12.8601 prot_Q15067 [extracellular] + pmet_HMR_6471 [mitochondria] => 9-carboxy-gamma-chromanol [mitochondria] + acetyl-CoA [mitochondria] + AMP [mitochondria] + H2O2 [mitochondria] + NADH [mitochondria] + PPi [mitochondria]. (No15), encoded by ACOX1.
- 4.6296e-05 prot_Q96CM8 [extracellular] + pmet_HMR_6471 [mitochondria] => 9-carboxy-gamma-chromanol [mitochondria] + acetyl-CoA [mitochondria] + AMP [mitochondria] + H2O2 [mitochondria] + NADH [mitochondria] + PPi [mitochondria]. (No16), encoded by ACSF2.
- 4.6296e-05 prot_Q6P1M0 [extracellular] + pmet_HMR_6471 [mitochondria] => 9-carboxy-gamma-chromanol [mitochondria] + acetyl-CoA [mitochondria] + AMP [mitochondria] + H2O2 [mitochondria] + NADH [mitochondria] + PPi [mitochondria]. (No17), encoded by SLC27A4.
- 1.8769e-05 prot_P42765 [extracellular] + pmet_HMR_6471 [mitochondria] => 9-carboxy-gamma-chromanol [mitochondria] + acetyl-CoA [mitochondria] + AMP [mitochondria] + H2O2 [mitochondria] + NADH [mitochondria] + PPi [mitochondria]. (No18), encoded by ACAA2.
- 4.6296e-05 prot_Q4G176 [extracellular] + pmet_HMR_6471 [mitochondria] => 9-carboxy-gamma-chromanol [mitochondria] + acetyl-CoA [mitochondria] + AMP [mitochondria] + H2O2 [mitochondria] + NADH [mitochondria] + PPi [mitochondria]. (No19), encoded by ACSF3.
- 8.4175e-07 prot_Q86TX2 [extracellular] + pmet_HMR_6471 [mitochondria] => 9-carboxy-gamma-chromanol [mitochondria] + acetyl-CoA [mitochondria] + AMP [mitochondria] + H2O2 [mitochondria] + NADH [mitochondria] + PPi [mitochondria]. (No20), encoded by ACOT1.
- 4.5612e-06 prot_Q9UHK6 [extracellular] + pmet_HMR_6471 [mitochondria] => 9-carboxy-gamma-chromanol [mitochondria] + acetyl-CoA [mitochondria] + AMP [mitochondria] + H2O2 [mitochondria] + NADH [mitochondria] + PPi [mitochondria]. (No21), encoded by AMACR.
- 13-carboxy-alpha-tocopherol + ATP + CoA + H+ + H2O + NAD+ + O2 => 11-carboxy-alpha-chromanol + AMP + H2O2 + NADH + PPi + propanoyl-CoA in the mitochondria. HMR_6482, no gene assigned.
- 11-carboxy-alpha-chromanol + ATP + CoA + H+ + H2O + NAD+ + O2 => pmet_HMR_6484 in the mitochondria. (arm), encoded by ACAA1 or HSD17B10 or HADHA or ACOX3 or ACOT7 or ACOT8 or ACOT2 or ECHS1 or SLC27A1 or HSD17B4 or HADHB or HADH or SLC27A2 or AASDH or ACOX1 or ACSF2 or SLC27A4 or ACAA2 or ACSF3 or ACOT1 or AMACR.
- 1.8769e-05 prot_P09110 [extracellular] + pmet_HMR_6484 [mitochondria] => 9-carboxy-alpha-chromanol [mitochondria] + acetyl-CoA [mitochondria] + AMP [mitochondria] + H2O2 [mitochondria] + NADH [mitochondria] + PPi [mitochondria]. (No1), encoded by ACAA1.
- 9-carboxy-alpha-chromanol + ATP + CoA + H+ + H2O + NAD+ + O2 => pmet_HMR_6486 in the mitochondria. (arm), encoded by ACAA1 or HSD17B10 or HADHA or ACOX3 or ACOT7 or ACOT8 or ACOT2 or ECHS1 or SLC27A1 or HSD17B4 or HADHB or HADH or SLC27A2 or AASDH or ACOX1 or ACSF2 or SLC27A4 or ACAA2 or ACSF3 or ACOT1 or AMACR.
- 1.8769e-05 prot_P09110 [extracellular] + pmet_HMR_6486 [mitochondria] => 7-carboxy-alpha-chromanol [mitochondria] + AMP [mitochondria] + H2O2 [mitochondria] + NADH [mitochondria] + PPi [mitochondria] + propanoyl-CoA [mitochondria]. (No1), encoded by ACAA1.
- 7-carboxy-alpha-chromanol + ATP + CoA + H+ + H2O + NAD+ + O2 => 5-carboxy-alpha-chromanol + acetyl-CoA + AMP + H2O2 + NADH + PPi in the mitochondria. HMR_6488, no gene assigned.
- 5-carboxy-alpha-chromanol + ATP + CoA + H+ + H2O + NAD+ + O2 => pmet_HMR_6436 in the mitochondria. (arm), encoded by ACAA1 or HSD17B10 or HADHA or ACOX3 or ACOT7 or ACOT8 or ACOT2 or ECHS1 or SLC27A1 or HSD17B4 or HADHB or HADH or SLC27A2 or AASDH or ACOX1 or ACSF2 or SLC27A4 or ACAA2 or ACSF3 or ACOT1 or AMACR.
- 1.8769e-05 prot_P09110 [extracellular] + pmet_HMR_6436 [mitochondria] => 3-carboxy-alpha-chromanol [mitochondria] + AMP [mitochondria] + H2O2 [mitochondria] + NADH [mitochondria] + PPi [mitochondria] + propanoyl-CoA [mitochondria]. (No1), encoded by ACAA1.
- 1.5288e-07 prot_Q99714 [extracellular] + pmet_HMR_6436 [mitochondria] => 3-carboxy-alpha-chromanol [mitochondria] + AMP [mitochondria] + H2O2 [mitochondria] + NADH [mitochondria] + PPi [mitochondria] + propanoyl-CoA [mitochondria]. (No2), encoded by HSD17B10.
- 2.3837e-06 prot_P40939 [extracellular] + pmet_HMR_6436 [mitochondria] => 3-carboxy-alpha-chromanol [mitochondria] + AMP [mitochondria] + H2O2 [mitochondria] + NADH [mitochondria] + PPi [mitochondria] + propanoyl-CoA [mitochondria]. (No3), encoded by HADHA.
- 12.8601 prot_O15254 [extracellular] + pmet_HMR_6436 [mitochondria] => 3-carboxy-alpha-chromanol [mitochondria] + AMP [mitochondria] + H2O2 [mitochondria] + NADH [mitochondria] + PPi [mitochondria] + propanoyl-CoA [mitochondria]. (No4), encoded by ACOX3.
- 8.4175e-07 prot_O00154 [extracellular] + pmet_HMR_6436 [mitochondria] => 3-carboxy-alpha-chromanol [mitochondria] + AMP [mitochondria] + H2O2 [mitochondria] + NADH [mitochondria] + PPi [mitochondria] + propanoyl-CoA [mitochondria]. (No5), encoded by ACOT7.
- 1.5964e-07 prot_O14734 [extracellular] + pmet_HMR_6436 [mitochondria] => 3-carboxy-alpha-chromanol [mitochondria] + AMP [mitochondria] + H2O2 [mitochondria] + NADH [mitochondria] + PPi [mitochondria] + propanoyl-CoA [mitochondria]. (No6), encoded by ACOT8.
- 8.4175e-07 prot_P49753 [extracellular] + pmet_HMR_6436 [mitochondria] => 3-carboxy-alpha-chromanol [mitochondria] + AMP [mitochondria] + H2O2 [mitochondria] + NADH [mitochondria] + PPi [mitochondria] + propanoyl-CoA [mitochondria]. (No7), encoded by ACOT2.
- 4.9017e-08 prot_P30084 [extracellular] + pmet_HMR_6436 [mitochondria] => 3-carboxy-alpha-chromanol [mitochondria] + AMP [mitochondria] + H2O2 [mitochondria] + NADH [mitochondria] + PPi [mitochondria] + propanoyl-CoA [mitochondria]. (No8), encoded by ECHS1.
- 4.6296e-05 prot_Q6PCB7 [extracellular] + pmet_HMR_6436 [mitochondria] => 3-carboxy-alpha-chromanol [mitochondria] + AMP [mitochondria] + H2O2 [mitochondria] + NADH [mitochondria] + PPi [mitochondria] + propanoyl-CoA [mitochondria]. (No9), encoded by SLC27A1.
- 1.4172e-06 prot_P51659 [extracellular] + pmet_HMR_6436 [mitochondria] => 3-carboxy-alpha-chromanol [mitochondria] + AMP [mitochondria] + H2O2 [mitochondria] + NADH [mitochondria] + PPi [mitochondria] + propanoyl-CoA [mitochondria]. (No10), encoded by HSD17B4.
- 1.8769e-05 prot_P55084 [extracellular] + pmet_HMR_6436 [mitochondria] => 3-carboxy-alpha-chromanol [mitochondria] + AMP [mitochondria] + H2O2 [mitochondria] + NADH [mitochondria] + PPi [mitochondria] + propanoyl-CoA [mitochondria]. (No11), encoded by HADHB.
- 1.5288e-07 prot_Q16836 [extracellular] + pmet_HMR_6436 [mitochondria] => 3-carboxy-alpha-chromanol [mitochondria] + AMP [mitochondria] + H2O2 [mitochondria] + NADH [mitochondria] + PPi [mitochondria] + propanoyl-CoA [mitochondria]. (No12), encoded by HADH.
- 0.0095785 prot_O14975 [extracellular] + pmet_HMR_6436 [mitochondria] => 3-carboxy-alpha-chromanol [mitochondria] + AMP [mitochondria] + H2O2 [mitochondria] + NADH [mitochondria] + PPi [mitochondria] + propanoyl-CoA [mitochondria]. (No13), encoded by SLC27A2.
- 4.6296e-05 prot_Q4L235 [extracellular] + pmet_HMR_6436 [mitochondria] => 3-carboxy-alpha-chromanol [mitochondria] + AMP [mitochondria] + H2O2 [mitochondria] + NADH [mitochondria] + PPi [mitochondria] + propanoyl-CoA [mitochondria]. (No14), encoded by AASDH.
- 12.8601 prot_Q15067 [extracellular] + pmet_HMR_6436 [mitochondria] => 3-carboxy-alpha-chromanol [mitochondria] + AMP [mitochondria] + H2O2 [mitochondria] + NADH [mitochondria] + PPi [mitochondria] + propanoyl-CoA [mitochondria]. (No15), encoded by ACOX1.
- 4.6296e-05 prot_Q96CM8 [extracellular] + pmet_HMR_6436 [mitochondria] => 3-carboxy-alpha-chromanol [mitochondria] + AMP [mitochondria] + H2O2 [mitochondria] + NADH [mitochondria] + PPi [mitochondria] + propanoyl-CoA [mitochondria]. (No16), encoded by ACSF2.
- 4.6296e-05 prot_Q6P1M0 [extracellular] + pmet_HMR_6436 [mitochondria] => 3-carboxy-alpha-chromanol [mitochondria] + AMP [mitochondria] + H2O2 [mitochondria] + NADH [mitochondria] + PPi [mitochondria] + propanoyl-CoA [mitochondria]. (No17), encoded by SLC27A4.
- 1.8769e-05 prot_P42765 [extracellular] + pmet_HMR_6436 [mitochondria] => 3-carboxy-alpha-chromanol [mitochondria] + AMP [mitochondria] + H2O2 [mitochondria] + NADH [mitochondria] + PPi [mitochondria] + propanoyl-CoA [mitochondria]. (No18), encoded by ACAA2.
- 4.6296e-05 prot_Q4G176 [extracellular] + pmet_HMR_6436 [mitochondria] => 3-carboxy-alpha-chromanol [mitochondria] + AMP [mitochondria] + H2O2 [mitochondria] + NADH [mitochondria] + PPi [mitochondria] + propanoyl-CoA [mitochondria]. (No19), encoded by ACSF3.
- 8.4175e-07 prot_Q86TX2 [extracellular] + pmet_HMR_6436 [mitochondria] => 3-carboxy-alpha-chromanol [mitochondria] + AMP [mitochondria] + H2O2 [mitochondria] + NADH [mitochondria] + PPi [mitochondria] + propanoyl-CoA [mitochondria]. (No20), encoded by ACOT1.
- 4.5612e-06 prot_Q9UHK6 [extracellular] + pmet_HMR_6436 [mitochondria] => 3-carboxy-alpha-chromanol [mitochondria] + AMP [mitochondria] + H2O2 [mitochondria] + NADH [mitochondria] + PPi [mitochondria] + propanoyl-CoA [mitochondria]. (No21), encoded by AMACR.
- 1.5288e-07 prot_Q99714 [extracellular] + pmet_HMR_6486 [mitochondria] => 7-carboxy-alpha-chromanol [mitochondria] + AMP [mitochondria] + H2O2 [mitochondria] + NADH [mitochondria] + PPi [mitochondria] + propanoyl-CoA [mitochondria]. (No2), encoded by HSD17B10.
- 2.3837e-06 prot_P40939 [extracellular] + pmet_HMR_6486 [mitochondria] => 7-carboxy-alpha-chromanol [mitochondria] + AMP [mitochondria] + H2O2 [mitochondria] + NADH [mitochondria] + PPi [mitochondria] + propanoyl-CoA [mitochondria]. (No3), encoded by HADHA.
- 12.8601 prot_O15254 [extracellular] + pmet_HMR_6486 [mitochondria] => 7-carboxy-alpha-chromanol [mitochondria] + AMP [mitochondria] + H2O2 [mitochondria] + NADH [mitochondria] + PPi [mitochondria] + propanoyl-CoA [mitochondria]. (No4), encoded by ACOX3.
- 8.4175e-07 prot_O00154 [extracellular] + pmet_HMR_6486 [mitochondria] => 7-carboxy-alpha-chromanol [mitochondria] + AMP [mitochondria] + H2O2 [mitochondria] + NADH [mitochondria] + PPi [mitochondria] + propanoyl-CoA [mitochondria]. (No5), encoded by ACOT7.
- 1.5964e-07 prot_O14734 [extracellular] + pmet_HMR_6486 [mitochondria] => 7-carboxy-alpha-chromanol [mitochondria] + AMP [mitochondria] + H2O2 [mitochondria] + NADH [mitochondria] + PPi [mitochondria] + propanoyl-CoA [mitochondria]. (No6), encoded by ACOT8.
- 8.4175e-07 prot_P49753 [extracellular] + pmet_HMR_6486 [mitochondria] => 7-carboxy-alpha-chromanol [mitochondria] + AMP [mitochondria] + H2O2 [mitochondria] + NADH [mitochondria] + PPi [mitochondria] + propanoyl-CoA [mitochondria]. (No7), encoded by ACOT2.
- 4.9017e-08 prot_P30084 [extracellular] + pmet_HMR_6486 [mitochondria] => 7-carboxy-alpha-chromanol [mitochondria] + AMP [mitochondria] + H2O2 [mitochondria] + NADH [mitochondria] + PPi [mitochondria] + propanoyl-CoA [mitochondria]. (No8), encoded by ECHS1.
- 4.6296e-05 prot_Q6PCB7 [extracellular] + pmet_HMR_6486 [mitochondria] => 7-carboxy-alpha-chromanol [mitochondria] + AMP [mitochondria] + H2O2 [mitochondria] + NADH [mitochondria] + PPi [mitochondria] + propanoyl-CoA [mitochondria]. (No9), encoded by SLC27A1.
- 1.4172e-06 prot_P51659 [extracellular] + pmet_HMR_6486 [mitochondria] => 7-carboxy-alpha-chromanol [mitochondria] + AMP [mitochondria] + H2O2 [mitochondria] + NADH [mitochondria] + PPi [mitochondria] + propanoyl-CoA [mitochondria]. (No10), encoded by HSD17B4.
- 1.8769e-05 prot_P55084 [extracellular] + pmet_HMR_6486 [mitochondria] => 7-carboxy-alpha-chromanol [mitochondria] + AMP [mitochondria] + H2O2 [mitochondria] + NADH [mitochondria] + PPi [mitochondria] + propanoyl-CoA [mitochondria]. (No11), encoded by HADHB.
- 1.5288e-07 prot_Q16836 [extracellular] + pmet_HMR_6486 [mitochondria] => 7-carboxy-alpha-chromanol [mitochondria] + AMP [mitochondria] + H2O2 [mitochondria] + NADH [mitochondria] + PPi [mitochondria] + propanoyl-CoA [mitochondria]. (No12), encoded by HADH.
- 0.0095785 prot_O14975 [extracellular] + pmet_HMR_6486 [mitochondria] => 7-carboxy-alpha-chromanol [mitochondria] + AMP [mitochondria] + H2O2 [mitochondria] + NADH [mitochondria] + PPi [mitochondria] + propanoyl-CoA [mitochondria]. (No13), encoded by SLC27A2.
- 4.6296e-05 prot_Q4L235 [extracellular] + pmet_HMR_6486 [mitochondria] => 7-carboxy-alpha-chromanol [mitochondria] + AMP [mitochondria] + H2O2 [mitochondria] + NADH [mitochondria] + PPi [mitochondria] + propanoyl-CoA [mitochondria]. (No14), encoded by AASDH.
- 12.8601 prot_Q15067 [extracellular] + pmet_HMR_6486 [mitochondria] => 7-carboxy-alpha-chromanol [mitochondria] + AMP [mitochondria] + H2O2 [mitochondria] + NADH [mitochondria] + PPi [mitochondria] + propanoyl-CoA [mitochondria]. (No15), encoded by ACOX1.
- 4.6296e-05 prot_Q96CM8 [extracellular] + pmet_HMR_6486 [mitochondria] => 7-carboxy-alpha-chromanol [mitochondria] + AMP [mitochondria] + H2O2 [mitochondria] + NADH [mitochondria] + PPi [mitochondria] + propanoyl-CoA [mitochondria]. (No16), encoded by ACSF2.
- 4.6296e-05 prot_Q6P1M0 [extracellular] + pmet_HMR_6486 [mitochondria] => 7-carboxy-alpha-chromanol [mitochondria] + AMP [mitochondria] + H2O2 [mitochondria] + NADH [mitochondria] + PPi [mitochondria] + propanoyl-CoA [mitochondria]. (No17), encoded by SLC27A4.
- 1.8769e-05 prot_P42765 [extracellular] + pmet_HMR_6486 [mitochondria] => 7-carboxy-alpha-chromanol [mitochondria] + AMP [mitochondria] + H2O2 [mitochondria] + NADH [mitochondria] + PPi [mitochondria] + propanoyl-CoA [mitochondria]. (No18), encoded by ACAA2.
- 4.6296e-05 prot_Q4G176 [extracellular] + pmet_HMR_6486 [mitochondria] => 7-carboxy-alpha-chromanol [mitochondria] + AMP [mitochondria] + H2O2 [mitochondria] + NADH [mitochondria] + PPi [mitochondria] + propanoyl-CoA [mitochondria]. (No19), encoded by ACSF3.
- 8.4175e-07 prot_Q86TX2 [extracellular] + pmet_HMR_6486 [mitochondria] => 7-carboxy-alpha-chromanol [mitochondria] + AMP [mitochondria] + H2O2 [mitochondria] + NADH [mitochondria] + PPi [mitochondria] + propanoyl-CoA [mitochondria]. (No20), encoded by ACOT1.
- 4.5612e-06 prot_Q9UHK6 [extracellular] + pmet_HMR_6486 [mitochondria] => 7-carboxy-alpha-chromanol [mitochondria] + AMP [mitochondria] + H2O2 [mitochondria] + NADH [mitochondria] + PPi [mitochondria] + propanoyl-CoA [mitochondria]. (No21), encoded by AMACR.
- 1.5288e-07 prot_Q99714 [extracellular] + pmet_HMR_6484 [mitochondria] => 9-carboxy-alpha-chromanol [mitochondria] + acetyl-CoA [mitochondria] + AMP [mitochondria] + H2O2 [mitochondria] + NADH [mitochondria] + PPi [mitochondria]. (No2), encoded by HSD17B10.
- 2.3837e-06 prot_P40939 [extracellular] + pmet_HMR_6484 [mitochondria] => 9-carboxy-alpha-chromanol [mitochondria] + acetyl-CoA [mitochondria] + AMP [mitochondria] + H2O2 [mitochondria] + NADH [mitochondria] + PPi [mitochondria]. (No3), encoded by HADHA.
- 12.8601 prot_O15254 [extracellular] + pmet_HMR_6484 [mitochondria] => 9-carboxy-alpha-chromanol [mitochondria] + acetyl-CoA [mitochondria] + AMP [mitochondria] + H2O2 [mitochondria] + NADH [mitochondria] + PPi [mitochondria]. (No4), encoded by ACOX3.
- 8.4175e-07 prot_O00154 [extracellular] + pmet_HMR_6484 [mitochondria] => 9-carboxy-alpha-chromanol [mitochondria] + acetyl-CoA [mitochondria] + AMP [mitochondria] + H2O2 [mitochondria] + NADH [mitochondria] + PPi [mitochondria]. (No5), encoded by ACOT7.
- 1.5964e-07 prot_O14734 [extracellular] + pmet_HMR_6484 [mitochondria] => 9-carboxy-alpha-chromanol [mitochondria] + acetyl-CoA [mitochondria] + AMP [mitochondria] + H2O2 [mitochondria] + NADH [mitochondria] + PPi [mitochondria]. (No6), encoded by ACOT8.
- 8.4175e-07 prot_P49753 [extracellular] + pmet_HMR_6484 [mitochondria] => 9-carboxy-alpha-chromanol [mitochondria] + acetyl-CoA [mitochondria] + AMP [mitochondria] + H2O2 [mitochondria] + NADH [mitochondria] + PPi [mitochondria]. (No7), encoded by ACOT2.
- 4.9017e-08 prot_P30084 [extracellular] + pmet_HMR_6484 [mitochondria] => 9-carboxy-alpha-chromanol [mitochondria] + acetyl-CoA [mitochondria] + AMP [mitochondria] + H2O2 [mitochondria] + NADH [mitochondria] + PPi [mitochondria]. (No8), encoded by ECHS1.
- 4.6296e-05 prot_Q6PCB7 [extracellular] + pmet_HMR_6484 [mitochondria] => 9-carboxy-alpha-chromanol [mitochondria] + acetyl-CoA [mitochondria] + AMP [mitochondria] + H2O2 [mitochondria] + NADH [mitochondria] + PPi [mitochondria]. (No9), encoded by SLC27A1.